S14_minglc_871_04-11-2021 (andreas-wagner-uzh/community-assembly-2022): Sulfur metabolism
Organism: an organism or community that the file does not name
4 reactions.
The model file names no subsystems; reactions are grouped by the subsystem or pathway that their identifiers have in BiGG, VMH, KEGG or MetaCyc, so a group may be only a fragment of its pathway.

1. L-Homocysteine hydrogen-sulfide-lyase (deaminating)
   H2O + Homocysteine ⇌ NH3 + 2-Oxobutyrate + H2S  (cytosol)

2. sulfur:oxygen oxidoreductase (hydrogen-sulfide- and sulfite-forming)
   4 H2O + O2 + 4 S ⇌ 2 H+ + 2 H2S + 2 Sulfite  (cytosol)

3. Sulfur:oxygen oxidoreductase
   H2O + O2 + S ⇌ Sulfite  (cytosol)

4. Sulfite:oxygen oxidoreductase
   H2O2 + Sulfate → H2O + O2 + Sulfite  (cytosol)